GCA_025147485.1 (dienerlab/2026_strain_course): staphyloferrin A biosynthesis
Organism: an organism or community that the file does not name
5 reactions and 3 genes.

- L-Glutamine ⇌ D-Glutamine in the cytosol. glutamine racemase (EC 5.1.1.10, 5.1.1.1), encoded by CP102263_1_1567 or CP102263_1_1627 or CP102263_1_2575. KEGG R00579; MetaNetX MNXR106589.
- L-Serine ⇌ D-Serine in the cytosol. serine racemase (EC 5.1.1.10, 5.1.1.1), encoded by CP102263_1_1567 or CP102263_1_1627 or CP102263_1_2575. KEGG R00589; MetaNetX MNXR104348.
- Ornithine ⇌ D-Ornithine in the cytosol. ornithine racemase (EC 5.1.1.10, 5.1.1.1), encoded by CP102263_1_1567 or CP102263_1_1627 or CP102263_1_2575. KEGG R00672; MetaNetX MNXR106636.
- L-Cysteine ⇌ D-Cysteine in the cytosol. 2-Amino-3-mercaptopropionic acid racemase (EC 5.1.1.10, 5.1.1.1), encoded by CP102263_1_1567 or CP102263_1_1627 or CP102263_1_2575. KEGG R00903; MetaNetX MNXR106740.
- L-Amino acid ⇌ D-Amino acid in the cytosol. amino-acid racemase (EC 5.1.1.10, 5.1.1.1), encoded by CP102263_1_1567 or CP102263_1_1627 or CP102263_1_2575. KEGG R01265; MetaNetX MNXR106895.